One subsystem of Path2Models BMID000000141643, a genome-scale metabolic model of Mycobacterium bovis (strain BCG / Tokyo 172 / ATCC 35737 / TMC 1019): 11 reactions and 17 genes.
The model assigns no subsystems; reactions are grouped by the KEGG pathway of their KEGG reaction, so a group may be only a fragment of its pathway. Arrows are two-way because the pipeline did not curate directions.

- H2O + (E)-1,3-dichloropropene <-> H(+) + Cl(-) + 3-chloroprop-2-en-1-ol in the intracellular. trans-1,3-Dichloropropene chlorohydrolase (EC 3.8.1.5), encoded by JTY_1852 or JTY_2306 or JTY_2596. KEGG R05367.
- H(+) + NADH(2-) + trans-3-Chloroallyl aldehyde <-> 3-chloroprop-2-en-1-ol + NAD(+) in the intracellular. trans-3-Chloro-2-propene-1-ol:NAD+ oxidoreductase (EC 1.1.1.1), encoded by JTY_0168 or JTY_0783 or JTY_1557 or JTY_1882 or JTY_3106. KEGG R05233.
- H(+) + NADH(2-) + cis-3-Chloroallyl aldehyde <-> cis-3-chloroprop-2-en-1-ol + NAD(+) in the intracellular. cis-3-chloro-2-propene-1-ol:NAD+ oxidoreductase (EC 1.1.1.1), encoded by JTY_0168 or JTY_0783 or JTY_1557 or JTY_1882 or JTY_3106. KEGG R05234.
- H2O + (Z)-1,3-dichloropropene <-> H(+) + Cl(-) + cis-3-chloroprop-2-en-1-ol in the intracellular. cis-1,3-Dichloropropene chlorohydrolase (EC 3.8.1.5), encoded by JTY_1852 or JTY_2306 or JTY_2596. KEGG R05368.
- H2O + 1,2-dichloroethane <-> H(+) + 2-chloroethanol + Cl(-) in the intracellular. 1,2-Dichloroethane halidohydrolase (EC 3.8.1.5), encoded by JTY_1852 or JTY_2306 or JTY_2596 or MetaCyc_GHDN_1874_MONOMER or MetaCyc_GHDN_2331_MONOMER or MetaCyc_GHDN_2628_MONOMER. KEGG R05284.
- 4 H(+) + 3 Cl(-) + glyoxylate + NAD(+) <-> H(+) + NADH(2-) + trichloroethene + H2O + dioxygen in the intracellular. toluene dioxygenase (EC 1.14.12.11), encoded by JTY_1889. KEGG R09151.
- 5 H(+) + 2 formate + 3 Cl(-) + NAD(+) <-> H(+) + NADH(2-) + trichloroethene + 2 H2O + dioxygen in the intracellular. toluene dioxygenase (EC 1.14.12.11), encoded by JTY_1889. KEGG R09152.
- 2 H(+) + NADH(2-) + chloroacetate <-> chloroacetaldehyde + H2O + NAD(+) in the intracellular. Chloroacetaldehyde:NAD+ oxidoreductase (EC 1.2.1.-, 1.2.1.3), encoded by JTY_0153 or JTY_0228 or JTY_0468 or JTY_0790 or JTY_3318. KEGG R05286.
- H(+) + glycolate + Cl(-) <-> chloroacetate + H2O in the intracellular. Chloroacetic acid halidohydrolase (EC 3.8.1.10, 3.8.1.2, 3.8.1.3, 3.8.1.9), no gene assigned. KEGG R05287.
- H2O + trans-3-Chloroallyl aldehyde <-> 2 H(+) + 3-chloroacrylate in the intracellular. R05237 (EC 1.2.1.3), encoded by JTY_0153 or JTY_0228 or JTY_0468 or JTY_0790 or JTY_3318. KEGG R05237.
- H2O + cis-3-Chloroallyl aldehyde <-> 2 H(+) + cis-3-Chloroacrylic acid in the intracellular. R05238 (EC 1.2.1.3), encoded by JTY_0153 or JTY_0228 or JTY_0468 or JTY_0790 or JTY_3318. KEGG R05238.

Genes: JTY_1852, JTY_2306, JTY_2596, JTY_0168, JTY_0783, JTY_1557, JTY_1882, JTY_3106, JTY_0153, JTY_0228, JTY_0468, JTY_0790, JTY_3318, MetaCyc_GHDN_1874_MONOMER, MetaCyc_GHDN_2331_MONOMER, MetaCyc_GHDN_2628_MONOMER, JTY_1889

Subsystem: Chloroalkane and chloroalkene degradation